One subsystem of iZM4_478 (danlab-uw/zmRBA), a genome-scale metabolic model of Zymomonas mobilis subsp. mobilis ZM4 = ATCC 31821: 135 reactions and 113 genes.

reaction | equation | compartment | EC | gene rule | PMID
acyl-carrier protein synthase | apoprotein + CoA -> acyl carrier protein + H+ + Adenosine 3',5'-bisphosphate | cytoplasm | 2.7.8.7 | ZMO1709 | -
4-amino-4-deoxychorismate synthase | chorismate + L-Glutamine -> 4-amino-4-deoxychorismate + L-Glutamate | cytoplasm | 2.6.1.85 | ZMO0114 and ZMO0113 | -
4-aminobenzoate synthase | 4-amino-4-deoxychorismate -> 4-Aminobenzoate + H+ + Pyruvate | cytoplasm | 4.1.3.38 | ZMO1277 | -
dihydropteroate synthase | 4-Aminobenzoate + 6-hydroxymethyl-dihydropterin pyrophosphate -> Dihydropteroate + Diphosphate | cytoplasm | 2.5.1.15 | ZMO1006 | -
dihydrofolate synthase | ATP + Dihydropteroate + L-Glutamate -> ADP + 7,8-Dihydrofolate + H+ + Phosphate | cytoplasm | 6.3.2.12 | ZMO0582 | -
dihydrofolate reductase | 7,8-Dihydrofolate + H+ + NADPH <-> NADP+ + 5,6,7,8-Tetrahydrofolate | cytoplasm | 1.5.1.3 | ZMO0321 | -
1-deoxy-D-xylulose 5-phosphate synthase | Glyceraldehyde 3-phosphate + H+ + Pyruvate -> CO2 + 1-deoxy-D-xylulose 5-phosphate | cytoplasm | 2.2.1.7 | ZMO1598 or ZMO1234 | -
1-deoxy-D-xylulose reductoisomerase | 1-deoxy-D-xylulose 5-phosphate + H+ + NADPH -> 2-C-methyl-D-erythritol 4-phosphate + NADP+ | cytoplasm | 1.1.1.267 | ZMO1150 | -
2-C-methyl-D-erythritol 4-phosphate cytidylyltransferase | 2-C-methyl-D-erythritol 4-phosphate + CTP + H+ -> 4-(cytidine 5'-diphospho)-2-C-methyl-D-erythritol + Diphosphate | cytoplasm | 2.7.7.60 | ZMO1128 | -
4-(cytidine 5'-diphospho)-2-C-methyl-D-erythritol kinase | 4-(cytidine 5'-diphospho)-2-C-methyl-D-erythritol + ATP -> 2-phospho-4-(cytidine 5'-diphospho)-2-C-methyl-D-erythritol + ADP + H+ | cytoplasm | 2.7.1.148 | ZMO1182 | -
2-C-methyl-D-erythritol 2,4-cyclodiphosphate synthase | 2-phospho-4-(cytidine 5'-diphospho)-2-C-methyl-D-erythritol -> 2-C-methyl-D-erythritol 2,4-cyclodiphosphate + CMP | cytoplasm | 4.6.1.12 | ZMO1128 | -
(E)-4-hydroxy-3-methylbut-2-en-1-yl-diphosphate synthase (flavodoxin) | 2-C-methyl-D-erythritol 2,4-cyclodiphosphate + 2 Flavodoxin reduced + H+ -> 2 flavodoxin semi oxidized + 1-hydroxy-2-methyl-2-(E)-butenyl 4-diphosphate + H2O | cytoplasm | 1.17.7.3 | ZMO0180 | -
1-hydroxy-2-methyl-2-(E)-butenyl 4-diphosphate reductase (dmpps, flavodoxin) | 1-hydroxy-2-methyl-2-(E)-butenyl 4-diphosphate + 2 H+ + 2 Flavodoxin reduced -> Dimethylallyl diphosphate + H2O + 2 flavodoxin semi oxidized | cytoplasm | 1.17.1.2 | ZMO0875 | -
dimethylallyltranstransferase | Dimethylallyl diphosphate + Isopentenyl diphosphate -> Geranyl diphosphate + Diphosphate | cytoplasm | 2.5.1.1 | ZMO0855 | -
geranyltranstransferase | Geranyl diphosphate + Isopentenyl diphosphate -> Farnesyl diphosphate + Diphosphate | cytoplasm | 2.5.1.10 | ZMO0855 | -
decaprenyl pyrophosphate synthase | Farnesyl diphosphate + 7 Isopentenyl diphosphate -> all-trans-decaprenyl diphosphate + 7 Diphosphate | cytoplasm | 2.5.1.91 | ZMO0564 | -
hydroxybenzoate decaprenyltransferase | 4-Hydroxybenzoate + all-trans-decaprenyl diphosphate -> 3-decaprenyl-4-hydroxybenzoate + Diphosphate | cytoplasm | 2.5.1.39 | ZMO1419 | -
decaprenyl-hydroxybenzoate decarboxylase | 3-decaprenyl-4-hydroxybenzoate + H+ -> 2-decaprenylphenol + CO2 | cytoplasm | - | - | -
2-decaprenylphenol hydroxylase | 2-decaprenylphenol + H+ + NADPH + O2 -> 2-decaprenyl-6-hydroxyphenol + H2O + NADP+ | cytoplasm | - | ZMO1189 | -
2-decaprenyl-6-hydroxyphenol methylase | 2-decaprenyl-6-hydroxyphenol + S-Adenosyl-L-methionine -> 2-decaprenyl-6-methoxyphenol + S-Adenosyl-L-homocysteine + H+ | cytoplasm | - | ZMO1654 | -
2-decaprenyl-6-methoxyphenol hydroxylase | 2-decaprenyl-6-methoxyphenol + H+ + NADPH + O2 -> 2-decaprenyl-6-methoxy-1,4-benzoquinol + H2O + NADP+ | cytoplasm | - | ZMO1703 | -
2-decaprenyl-6-methoxy-benzoquinol methylase | 2-decaprenyl-6-methoxy-1,4-benzoquinol + S-Adenosyl-L-methionine -> 2-decaprenyl-3-methyl-6-methoxy- 1,4-benzoquinol + S-Adenosyl-L-homocysteine + H+ | cytoplasm | 2.1.1.201 | ZMO1188 | -
2-decaprenyl-3-methyl-6-methoxy-1,4-benzoquinol hydroxylase | 2-decaprenyl-3-methyl-6-methoxy- 1,4-benzoquinol + H+ + NADPH + O2 -> 2-decaprenyl-3-methyl-5-hydroxy-6-methoxy-1,4-benzoquinol + H2O + NADP+ | cytoplasm | - | ZMO1703 or ZMO1669 | -
3-demethylubiquinone-10 3-methyltransferase | 2-decaprenyl-3-methyl-5-hydroxy-6-methoxy-1,4-benzoquinol + S-Adenosyl-L-methionine -> S-Adenosyl-L-homocysteine + H+ + Ubiquinol-10 | cytoplasm | - | ZMO1654 | -
2-decaprenyl-3-methyl-6-methoxy-1,4-benzoquinol hydroxylase (anaerobic) | 2-decaprenyl-3-methyl-6-methoxy- 1,4-benzoquinol + 2 ATP + 3 H2O + NAD+ -> 2-decaprenyl-3-methyl-5-hydroxy-6-methoxy-1,4-benzoquinol + 2 ADP + 3 H+ + NADH + 2 Phosphate | cytoplasm | - | - | -
2-decaprenyl-6-methoxyphenol hydroxylase (anaerobic) | 2-decaprenyl-6-methoxyphenol + 2 ATP + 3 H2O + NAD+ -> 2-decaprenyl-6-methoxy-1,4-benzoquinol + 2 ADP + 3 H+ + NADH + 2 Phosphate | cytoplasm | - | - | -
2-decaprenylphenol hydroxylase (anaerobic) | 2-decaprenylphenol + 2 ATP + 3 H2O + NAD+ -> 2-decaprenyl-6-hydroxyphenol + 2 ADP + 3 H+ + NADH + 2 Phosphate | cytoplasm | - | - | -
Undecaprenyl diphosphate synthase | Farnesyl diphosphate + 8 Isopentenyl diphosphate -> 8 Diphosphate + Undecaprenyl diphosphate | cytoplasm | 2.5.1.31 | ZMO1152 | -
1-hydroxy-2-methyl-2-(E)-butenyl 4-diphosphate reductase (ipdp, flavodoxin) | 1-hydroxy-2-methyl-2-(E)-butenyl 4-diphosphate + 2 H+ + 2 Flavodoxin reduced -> H2O + Isopentenyl diphosphate + 2 flavodoxin semi oxidized | cytoplasm | 1.17.1.2 | ZMO0875 | -
1-hydroxy-2-methyl-2-(E)-butenyl 4-diphosphate reductase (ipdp, ferredoxin) | 1-hydroxy-2-methyl-2-(E)-butenyl 4-diphosphate + 2 H+ + Ferredoxin (reduced form 4:2) -> H2O + Isopentenyl diphosphate + Ferredoxin (oxidized form 4:2) | cytoplasm | 1.17.1.2 | ZMO0875 | -
1-hydroxy-2-methyl-2-(E)-butenyl 4-diphosphate reductase (dmpps, ferredoxin) | 1-hydroxy-2-methyl-2-(E)-butenyl 4-diphosphate + 2 H+ + Ferredoxin (reduced form 4:2) -> Dimethylallyl diphosphate + H2O + Ferredoxin (oxidized form 4:2) | cytoplasm | 1.17.1.2 | ZMO0875 | -
(E)-4-hydroxy-3-methylbut-2-en-1-yl-diphosphate synthase (ferredoxin) | 2-C-methyl-D-erythritol 2,4-cyclodiphosphate + H+ + Ferredoxin (reduced form 4:2) -> 1-hydroxy-2-methyl-2-(E)-butenyl 4-diphosphate + H2O + Ferredoxin (oxidized form 4:2) | cytoplasm | 1.17.7.3 | ZMO0180 | -
Pyridoxine 5'-phosphate synthase | 1-deoxy-D-xylulose 5-phosphate + NAD+ + O-Phospho-4-hydroxy-L-threonine -> CO2 + 2 H2O + H+ + NADH + Pyridoxine 5'-phosphate + Phosphate | cytoplasm | - | ZMO1313 and ZMO1708 | -
pyridoxine 5'-phosphate oxidase (anaerboic | NAD+ + Pyridoxine 5'-phosphate -> H+ + NADH + Pyridoxal 5'-phosphate | cytoplasm | - | - | -
D-alanine transaminase | D-Alanine + Pyridoxal 5'-phosphate -> Pyridoxamine 5'-phosphate + Pyruvate | cytoplasm | - | ZMO1201 or ZMO1347 | -
pyridoxamine 5'-phosphate oxidase | H2O + O2 + Pyridoxamine 5'-phosphate -> Hydrogen peroxide + Ammonium + Pyridoxal 5'-phosphate | cytoplasm | 1.4.3.5 | ZMO0851 | -
alanine transaminase | L-Alanine + Pyridoxal 5'-phosphate -> Pyridoxamine 5'-phosphate + Pyruvate | cytoplasm | - | ZMO1347 or ZMO1201 | -
pyridoxine 5'-phosphate oxidase | O2 + Pyridoxine 5'-phosphate -> Hydrogen peroxide + Pyridoxal 5'-phosphate | cytoplasm | 1.4.3.5 | ZMO0851 | -
thiazole phosphate synthesis | ATP + dehydroglycine + 1-deoxy-D-xylulose 5-phosphate + H+ + IscS with bound sulfur + NADPH -> 4-Methyl-5-(2-phosphoethyl)-thiazole + AMP + CO2 + 2 H2O + IscS sulfur acceptor protein + NADP+ + Diphosphate | cytoplasm | - | - | -
thiamine-phosphate diphosphorylase | 2-Methyl-4-amino-5-hydroxymethylpyrimidine diphosphate + 4-Methyl-5-(2-phosphoethyl)-thiazole + H+ -> Diphosphate + Thiamin monophosphate | cytoplasm | 2.5.1.3 | ZMO0332 or ZMO1425 | -
thiamine-phosphate kinase | ATP + Thiamin monophosphate -> ADP + Thiamine diphosphate | cytoplasm | 2.7.4.16 | ZMO1553 | -
ISC Cysteine desulfuration | L-Cysteine + IscS sulfur acceptor protein -> L-Alanine + IscS with bound sulfur | cytoplasm | - | ZMO1834 | -
8-amino-7-oxononanoate synthase | L-Alanine + Pimeloyl-[acyl-carrier protein] -> 8-Amino-7-oxononanoate + acyl carrier protein + CO2 | cytoplasm | 2.3.1.47 | ZMO1917 | -
adenosylmethionine-8-amino-7-oxononanoate transaminase | 8-Amino-7-oxononanoate + S-Adenosyl-L-methionine <-> S-Adenosyl-4-methylthio-2-oxobutanoate + 7,8-Diaminononanoate | cytoplasm | 2.6.1.62 | ZMO1918 | -
dethiobiotin synthase | ATP + CO2 + 7,8-Diaminononanoate -> ADP + Dethiobiotin + 3 H+ + Phosphate | cytoplasm | 6.3.3.3 | ZMO1915 | -
Biotin synthase | [2Fe-2S] iron-sulfur cluster + S-Adenosyl-L-methionine + Dethiobiotin -> [2Fe-1S] desulfurated iron-sulfur cluster + Biotin + 5'-Deoxyadenosine + H+ + L-Methionine | cytoplasm | 2.8.1.6 | ZMO0094 | -
SUF [2Fe-2S] regeneration | [2Fe-1S] desulfurated iron-sulfur cluster + ATP + H2O + SufBCD scaffold complex + SufSE with bound sulfur -> ADP + 5 H+ + Phosphate + SufBCD with bound [2Fe-2S] cluster + SufSE sulfur acceptor complex | cytoplasm | - | ZMO1067 and ZMO0427 and ZMO0423 and ZMO0425 and ZMO0426 | -
SUF [2Fe-2S] Synthesis II | ATP + FADH2 + 2 Fe2+ + H2O + SufBCD with bound [2Fe-2S] cluster + 2 SufSE with bound sulfur -> ADP + FAD + 7 H+ + Phosphate + SufBCD with two bound [2Fe-2S] clusters + 2 SufSE sulfur acceptor complex | cytoplasm | - | ZMO1067 and ZMO0427 and ZMO0422 and ZMO0423 and ZMO0425 and ZMO0426 | -
SUF [4Fe-4S] Reduction | FADH2 + 2 H+ + SufBCD with two bound [2Fe-2S] clusters -> FAD + SufBCD with bound [4Fe-4S] cluster | cytoplasm | - | ZMO0423 and ZMO0425 and ZMO0426 | -
SUF [4Fe-4S] Transfer | 4 H+ + SufBCD with bound [4Fe-4S] cluster -> [4Fe-4S] iron-sulfur cluster + SufBCD scaffold complex | cytoplasm | - | ZMO0429 and ZMO0423 and ZMO0425 and ZMO0426 | -
Lipoate synthase | [4Fe-4S] iron-sulfur cluster + 2 S-Adenosyl-L-methionine + H+ + NAD+ + octanoate (protein bound) -> [2Fe-2S] iron-sulfur cluster + 2 5'-Deoxyadenosine + 2 Fe2+ + lipoate (protein bound) + 2 L-Methionine + NADH | cytoplasm | - | ZMO1132 | -
Ferrochelatase | Fe2+ + Protoporphyrin -> 2 H+ + Protoheme | cytoplasm | 4.99.1.1 | ZMO0303 | -
SUF [2Fe-2S] Synthesis | ATP + FADH2 + 2 Fe2+ + H2O + SufBCD scaffold complex + 2 SufSE with bound sulfur -> ADP + FAD + 7 H+ + Phosphate + SufBCD with bound [2Fe-2S] cluster + 2 SufSE sulfur acceptor complex | cytoplasm | - | ZMO1067 and ZMO0427 and ZMO0422 and ZMO0423 and ZMO0425 and ZMO0426 | -
SUF [2Fe-2S] Transfer | 4 H+ + SufBCD with bound [2Fe-2S] cluster -> [2Fe-2S] iron-sulfur cluster + SufBCD scaffold complex | cytoplasm | - | ZMO0429 and ZMO0423 and ZMO0425 and ZMO0426 | -
SUF Cysteine desulfuration | L-Cysteine + SufSE sulfur acceptor complex -> L-Alanine + SufSE with bound sulfur | cytoplasm | - | ZMO1067 and ZMO0427 | -
sirohydrochlorin ferrochelatase | Fe2+ + sirohydrochlorin -> 3 H+ + Siroheme | cytoplasm | 4.99.1.4 | ZMO0006 | -
Biotin acetyl CoA carboxylase ligase | ATP + Biotin + H+ <-> Biotinyl-5'-AMP + Diphosphate | cytoplasm | 6.3.4.15 | ZMO1868 | -
gamma-glutamylcysteine synthetase | ATP + L-Cysteine + L-Glutamate -> ADP + gamma-L-Glutamyl-L-cysteine + H+ + Phosphate | cytoplasm | 6.3.2.2 | ZMO1556 | -
glutathione synthetase | ATP + gamma-L-Glutamyl-L-cysteine + Glycine -> ADP + Reduced glutathione + H+ + Phosphate | cytoplasm | 6.3.2.3 | ZMO1913 | -
glutathione oxidoreductase | Oxidized glutathione + H+ + NADPH <-> 2 Reduced glutathione + NADP+ | cytoplasm | 1.8.1.7 | ZMO1211 | -
Glutamyl-tRNA synthetase | ATP + L-Glutamate + tRNA (Glu) -> AMP + L-Glutamyl-tRNA(Glu) + Diphosphate | cytoplasm | 6.1.1.17 | ZMO1964 or ZMO0900 | -
O-Phospho-4-hydroxy-L-threonine:2-oxoglutarate aminotransferase | L-Glutamate + 2-Oxo-3-hydroxy-4-phosphobutanoate <-> 2-Oxoglutarate + O-Phospho-4-hydroxy-L-threonine | cytoplasm | 2.6.1.52 | ZMO1684 | -
4-Hydroxy-L-threonine synthase | H2O + O-Phospho-4-hydroxy-L-threonine -> 4-Hydroxy-L-threonine + Phosphate | cytoplasm | 4.2.3.1 | ZMO1891 | -
5 aminolevulinate synthase | Glycine + H+ + Succinyl-CoA -> 5-Amino-4-oxopentanoate + CO2 + CoA | cytoplasm | 2.3.1.37 | ZMO1198 | -
porphobilinogen synthase | 2 5-Amino-4-oxopentanoate -> 2 H2O + H+ + Porphobilinogen | cytoplasm | 4.2.1.24 | ZMO1879 | -
hydroxymethylbilane synthase | H2O + 4 Porphobilinogen -> Hydroxymethylbilane + 4 Ammonium | cytoplasm | 2.5.1.61 | ZMO1903 | -
uroporphyrinogen-III synthase | Hydroxymethylbilane -> H2O + Uroporphyrinogen III | cytoplasm | 4.2.1.75 | ZMO1902 | -
uroporphyrinogen methyltransferase | 2 S-Adenosyl-L-methionine + Uroporphyrinogen III -> 2 S-Adenosyl-L-homocysteine + dihydrosirohydrochlorin + H+ | cytoplasm | 2.1.1.107 | ZMO0006 or ZMO1271 | -
sirohydrochlorin dehydrogenase (NAD) | dihydrosirohydrochlorin + NAD+ -> H+ + NADH + sirohydrochlorin | cytoplasm | 1.3.1.76 | ZMO0006 | -
uroporphyrinogen decarboxylase (uroporphyrinogen III) | 4 H+ + Uroporphyrinogen III -> 4 CO2 + Coproporphyrinogen III | cytoplasm | 4.1.1.37 | ZMO1998 | -
coproporphyrinogen oxidase (O2 required) | Coproporphyrinogen III + 2 H+ + O2 -> 2 CO2 + 2 H2O + Protoporphyrinogen IX | cytoplasm | 1.3.3.3 | ZMO0951 | -
Oxygen Independent coproporphyrinogen-III oxidase | 2 S-Adenosyl-L-methionine + Coproporphyrinogen III -> 2 CO2 + 2 5'-Deoxyadenosine + 2 L-Methionine + Protoporphyrinogen IX | cytoplasm | 1.3.99.22 | ZMO1364 or ZMO0012 | -
4-amino-2-methyl-5-phosphomethylpyrimidine synthetase | 5-amino-1-(5-phospho-D-ribosyl)imidazole + H2O + NAD+ -> 4-Amino-2-methyl-5-phosphomethylpyrimidine + 2 Formate + 3 H+ + NADH | cytoplasm | - | ZMO0172 | -
phosphomethylpyrimidine kinase | 4-Amino-2-methyl-5-phosphomethylpyrimidine + ATP -> 2-Methyl-4-amino-5-hydroxymethylpyrimidine diphosphate + ADP | cytoplasm | 2.7.4.7 | ZMO1003 | -
L-aspartate oxidase | L-Aspartate + Ubiquinone-10 -> H+ + Iminoaspartate + Ubiquinol-10 | cytoplasm | - | ZMO0144 | -
quinolinate synthase | Dihydroxyacetone phosphate + Iminoaspartate -> 2 H2O + Phosphate + Quinolinate | cytoplasm | 2.5.1.72 | ZMO1871 | -
nicotinate-nucleotide diphosphorylase (carboxylating) | 2 H+ + 5-Phospho-alpha-D-ribose 1-diphosphate + Quinolinate -> CO2 + Nicotinate D-ribonucleotide + Diphosphate | cytoplasm | 2.4.2.19 | ZMO1870 | -
L-aspartate oxidase | L-Aspartate + Fumarate -> H+ + Iminoaspartate + Succinate | cytoplasm | 1.5.99 | ZMO0144 | -
L-aspartate oxidase | L-Aspartate + O2 -> Hydrogen peroxide + H+ + Iminoaspartate | cytoplasm | 1.4.3.16 | ZMO0144 | -
cob(I)alamin adenosyltransferase | ATP + Cob(I)alamin + H+ <-> Adenosylcobalamin + Inorganic triphosphate | cytoplasm | 2.5.1.17 | ZMO1495 | -
7-cyano-7-carbaguanine synthase | ATP + 7-deaza-7-carboxyguanine + Ammonium -> ADP + H2O + H+ + Phosphate + 7-cyano-7-carbaguanine | cytoplasm | 6.3.4.20 | ZMO1023 | -
7-cyano-7-deazaguanine reductase | 3 H+ + 2 NADPH + 7-cyano-7-carbaguanine -> 2 NADP+ + 7-aminomethyl-7-deazaguanine | cytoplasm | 1.7.1.13 | ZMO0326 | -
Chorismate pyruvate lyase | chorismate -> 4-Hydroxybenzoate + Pyruvate | cytoplasm | 4.1.3.40 | ZMO0563 | -
3,4-Dihydroxy-2-butanone-4-phosphate synthase | D-Ribulose 5-phosphate -> 3,4-dihydroxy-2-butanone 4-phosphate + Formate + H+ | cytoplasm | 4.1.99.12 | ZMO0474 | -
riboflavin synthase | 4-(1-D-Ribitylamino)-5-aminouracil + 3,4-dihydroxy-2-butanone 4-phosphate -> 6,7-Dimethyl-8-(1-D-ribityl)lumazine + 2 H2O + Phosphate | cytoplasm | 2.5.1.78 | ZMO0473 | -
riboflavin synthase | 2 6,7-Dimethyl-8-(1-D-ribityl)lumazine -> 4-(1-D-Ribitylamino)-5-aminouracil + Riboflavin | cytoplasm | 2.5.1.9 | ZMO0475 | -
flavin reductase | H+ + NADPH + Riboflavin -> NADP+ + Reduced riboflavin | cytoplasm | 1.5.1.30 | ZMO0008 and ZMO0009 | -
riboflavin kinase | ATP + Riboflavin -> ADP + FMN + H+ | cytoplasm | 2.7.1.26 | ZMO0322 | -
FMN adenylyltransferase | ATP + FMN + H+ -> FAD + Diphosphate | cytoplasm | 2.7.7.2 | ZMO0322 | -
FMN reductase | FMN + H+ + NADPH -> Reduced FMN + NADP+ | cytoplasm | 1.5.1.-, 1.5.1.38, 1.5.1.39 | ZMO0008 and ZMO0009 | -
1,4-dihydroxy-2-napthoyl-CoA thioesterase | 1,4-dihydroxy-2-napthoyl-CoA + H2O -> CoA + 1,4-Dihydroxy-2-naphthoate + H+ | cytoplasm | - | ZMO0160 | -
Erythrose 4-phosphate dehydrogenase | D-Erythrose 4-phosphate + H2O + NAD+ <-> 4-Phospho-D-erythronate + 2 H+ + NADH | cytoplasm | 1.2.1.72 | ZMO0177 | -
Erythronate 4-phosphate (4per) dehydrogenase | 4-Phospho-D-erythronate + NAD+ <-> H+ + NADH + 2-Oxo-3-hydroxy-4-phosphobutanoate | cytoplasm | 1.1.1.290 | ZMO1008 | -
FAD reductase | FAD + H+ + NADPH -> FADH2 + NADP+ | cytoplasm | 1.5.1.30, 1.5.1.45 | ZMO0008 and ZMO0009 | -
formaldehyde dehydrogenase | hydroxymethylglutathione + NAD+ <-> S-Formylglutathione + H+ + NADH | cytoplasm | 1.1.1, 1.1.1.284 | ZMO1722 | -
GDP diphosphokinase | ATP + GDP -> AMP + H+ + Guanosine 3',5'-bis(diphosphate) | cytoplasm | 2.7.6.5 | ZMO0086 | -
guanosine-3',5'-bis(diphosphate) 3'-diphosphatase | H2O + Guanosine 3',5'-bis(diphosphate) -> GDP + Diphosphate | cytoplasm | 3.1.7.2 | ZMO0086 | -
guanosine 3'-diphosphate 5'-triphosphate 3'-diphosphatase | Guanosine 3'-diphosphate 5'-triphosphate + H2O -> GTP + Diphosphate | cytoplasm | 3.1.7.2 | ZMO0086 | -
glutathione hydralase (periplasmic) | Reduced glutathione + H2O -> Cys-Gly + L-Glutamate | periplasm | 3.4.19, 3.4.19.13 | ZMO1388 | -
GTP cyclohydrolase I | GTP + H2O -> 2-Amino-4-hydroxy-6-(erythro-1,2,3-trihydroxypropyl)dihydropteridine triphosphate + Formate + H+ | cytoplasm | 3.5.4.16 | ZMO1229 | -
Alkaline phosphatase Dihydroneopterin | 2-Amino-4-hydroxy-6-(erythro-1,2,3-trihydroxypropyl)dihydropteridine triphosphate + 3 H2O -> Dihydroneopterin + 2 H+ + 3 Phosphate | cytoplasm | 3.1.3.1 | ZMO0938 | -
dihydroneopterin aldolase reversible | Dihydroneopterin <-> 6-hydroxymethyl dihydropterin + Glycolaldehyde | cytoplasm | 4.1.2.25 | ZMO1059 | -
6-hydroxymethyl-dihydropterin pyrophosphokinase | 6-hydroxymethyl dihydropterin + ATP -> 6-hydroxymethyl-dihydropterin pyrophosphate + AMP + H+ | cytoplasm | 2.7.6.3 | ZMO1647 | -
6-carboxy-5,6,7,8-tetrahydropterin synthase | 2-Amino-4-hydroxy-6-(erythro-1,2,3-trihydroxypropyl)dihydropteridine triphosphate + H2O -> Acetaldehyde + 6-carboxy-5,6,7,8-tetrahydropterin + H+ + Inorganic triphosphate | cytoplasm | 4.1.2.50 | ZMO0818 | -
GTP cyclohydrolase II (25drapp) | GTP + 3 H2O -> 2,5-Diamino-6-(ribosylamino)-4-(3H)-pyrimidinone 5'-phosphate + Formate + 2 H+ + Diphosphate | cytoplasm | 3.5.4.25 | ZMO1698 or ZMO0474 | -
diaminohydroxyphosphoribosylaminopryrimidine deaminase (25drapp) | 2,5-Diamino-6-(ribosylamino)-4-(3H)-pyrimidinone 5'-phosphate + H2O + H+ -> 5-Amino-6-(5'-phosphoribosylamino)uracil + Ammonium | cytoplasm | 3.5.4.26 | ZMO0476 | -
5-amino-6-(5-phosphoribosylamino)uracil reductase | 5-Amino-6-(5'-phosphoribosylamino)uracil + H+ + NADPH -> 5-Amino-6-(5'-phosphoribitylamino)uracil + NADP+ | cytoplasm | 1.1.1.193 | ZMO0476 | -
pyrimidine phosphatase | 5-Amino-6-(5'-phosphoribitylamino)uracil + H2O -> 4-(1-D-Ribitylamino)-5-aminouracil + Phosphate | cytoplasm | 3.1.3.-, 3.1.3.104 | - | -
hydroxymethylpyrimidine kinase (ATP) | 4-Amino-5-hydroxymethyl-2-methylpyrimidine + ATP -> 4-Amino-2-methyl-5-phosphomethylpyrimidine + ADP + H+ | cytoplasm | 2.7.1.49 | ZMO1003 | -
isochorismatase | H2O + Isochorismate -> 2,3-Dihydro-2,3-dihydroxybenzoate + Pyruvate | cytoplasm | 3.3.2.1 | ZMO0758 or ZMO1887 | -
Lipoyl(octanoyl) transferase | H+ + Octanoyl-ACP (n-C8:0ACP) -> acyl carrier protein + octanoate (protein bound) | cytoplasm | - | ZMO1302 | -
Malonyl-CoA methyltransferase | S-Adenosyl-L-methionine + Malonyl-CoA -> S-Adenosyl-L-homocysteine + malonyl-CoA methyl ester | cytoplasm | 2.1.1.197 | ZMO1915 | -
3-Oxo-glutaryl-[ACP] methyl ester synthase | H+ + Malonyl-[acyl-carrier protein] + malonyl-CoA methyl ester -> CO2 + CoA + 3-Oxo-glutaryl-[acyl-carrier protein] methyl ester | cytoplasm | - | ZMO1899 | -
3-Oxo-glutaryl-[ACP] methyl ester reductase | H+ + NADPH + 3-Oxo-glutaryl-[acyl-carrier protein] methyl ester -> 3-Hydroxyglutaryl-[acyl-carrier protein] methyl ester + NADP+ | cytoplasm | 1.1.1.100 | ZMO1222 | -
3-Oxo-glutaryl-[ACP] methyl ester dehydratase | 3-Hydroxyglutaryl-[acyl-carrier protein] methyl ester -> Enoylglutaryl-[acyl-carrier protein] methyl ester + H2O | cytoplasm | 4.2.1.59 | ZMO1146 | -
Enoylglutaryl-[ACP] methyl ester reductase | Enoylglutaryl-[acyl-carrier protein] methyl ester + H+ + NADPH -> Glutaryl-[acyl-carrier protein] methyl ester + NADP+ | cytoplasm | 1.3.1.10 | ZMO1692 | -
3-Oxo-pimeloyl-[ACP] methyl ester synthase | Glutaryl-[acyl-carrier protein] methyl ester + H+ + Malonyl-[acyl-carrier protein] -> acyl carrier protein + CO2 + 3-Oxo-pimeloyl-[acyl-carrier protein] methyl ester | cytoplasm | 2.3.1.41 | ZMO1278 | -
3-Oxo-pimeloyl-[ACP] methyl ester reductase | H+ + NADPH + 3-Oxo-pimeloyl-[acyl-carrier protein] methyl ester -> 3-Hydroxypimeloyl-[acyl-carrier protein] methyl ester + NADP+ | cytoplasm | 1.1.1.100 | ZMO1222 | -
3-Oxo-pimeloyl-[ACP] methyl ester dehydratase | 3-Hydroxypimeloyl-[acyl-carrier protein] methyl ester -> Enoylpimeloyl-[acyl-carrier protein] methyl ester + H2O | cytoplasm | 4.2.1.59 | ZMO1146 | -
Enoylpimeloyl-[ACP] methyl ester reductase | Enoylpimeloyl-[acyl-carrier protein] methyl ester + H+ + NADPH -> NADP+ + Pimeloyl-[acyl-carrier protein] methyl ester | cytoplasm | 1.3.1.10 | ZMO1692 | -
Pimeloyl-[ACP] methyl ester esterase | H2O + Pimeloyl-[acyl-carrier protein] methyl ester -> Methanol + Pimeloyl-[acyl-carrier protein] | cytoplasm | 3.1.1.85 | ZMO1916 | -
3-methyl-2-oxobutanoate hydroxymethyltransferase | 3-Methyl-2-oxobutanoate + H2O + 5,10-Methylenetetrahydrofolate -> 2-Dehydropantoate + 5,6,7,8-Tetrahydrofolate | cytoplasm | 2.1.2.11 | ZMO1952 or ZMO1970 | -
2-dehydropantoate 2-reductase | 2-Dehydropantoate + H+ + NADPH -> NADP+ + (R)-Pantoate | cytoplasm | 1.1.1.169 | ZMO1141 | -
pantothenate synthase | beta-Alanine + ATP + (R)-Pantoate -> AMP + H+ + (R)-Pantothenate + Diphosphate | cytoplasm | 6.3.2.1 | ZMO1954 | -
pantothenate kinase | ATP + (R)-Pantothenate -> D-4'-Phosphopantothenate + ADP + H+ | cytoplasm | 2.7.1.33 | ZMO1867 | -
phosphopantothenate-cysteine ligase | D-4'-Phosphopantothenate + CTP + L-Cysteine -> N-((R)-4-Phosphopantothenoyl)-L-cysteine + CMP + H+ + Diphosphate | cytoplasm | 6.3.2.5 | ZMO1190 | -
phosphopantothenoylcysteine decarboxylase | N-((R)-4-Phosphopantothenoyl)-L-cysteine + H+ -> CO2 + Pantetheine 4'-phosphate | cytoplasm | 4.1.1.36 | ZMO1190 | -
pantetheine-phosphate adenylyltransferase | ATP + H+ + Pantetheine 4'-phosphate -> Dephospho-CoA + Diphosphate | cytoplasm | 2.7.7.3 | ZMO0854 | -
dephospho-CoA kinase | ATP + Dephospho-CoA -> ADP + CoA + H+ | cytoplasm | 2.7.1.24 | ZMO0040 | -
NAD diphosphatase | H2O + NAD+ -> AMP + 2 H+ + NMN | cytoplasm | 3.6.1.22 | ZMO0364 | -
nicotinamide-nucleotide adenylyltransferase | ATP + H+ + NMN -> NAD+ + Diphosphate | cytoplasm | 2.7.7.1 | ZMO1662 | -
NAD kinase | ATP + NAD+ -> ADP + H+ + NADP+ | cytoplasm | 2.7.1.23 | ZMO1329 | -
NAD synthase (nh3) | ATP + Deamino-NAD+ + Ammonium -> AMP + H+ + NAD+ + Diphosphate | cytoplasm | 6.3.1.5 | ZMO0899 | -
thiamine kinase | ATP + Thiamin -> ADP + H+ + Thiamin monophosphate | cytoplasm | 2.7.1.89 | - | -
tyrosine lyase | S-Adenosyl-L-methionine + NADPH + L-Tyrosine -> p-Cresol + 5'-Deoxyadenosine + dehydroglycine + H+ + L-Methionine + NADP+ | cytoplasm | 4.1.99.19 | ZMO0738 | -

Subsystem: Cofactor and Prosthetic Group Biosynthesis